A KEGG organism pathway
Organism: Nocardioides dongxiaopingii (Prokaryotes > Bacteria > Actinomycetota > Nocardioides) (part 2 of 3)
Projected from a reference pathway through KEGG orthologs, so not all of it need apply to this organism.

Reaction sequence 17 (genes listed for only part of it)
1. L-Valine <=> 3-Methyl-2-oxobutanoic acid. Reaction R01214 (FE634_12640, FE634_15080), as in step 5 of reaction sequence 1.
2. 3-Methyl-2-oxobutanoic acid <=> 2-Dehydropantoate. 5,10-Methylenetetrahydrofolate + 3-Methyl-2-oxobutanoic acid + H2O <=> Tetrahydrofolate + 2-Dehydropantoate (R01226, EC 2.1.2.11). Catalysed by 3-methyl-2-oxobutanoate hydroxymethyltransferase: panB (FE634_13350).
3. 2-Dehydropantoate <=> (R)-Pantoate. (R)-Pantoate + NADP+ <=> 2-Dehydropantoate + NADPH + H+ (R02472, EC 1.1.1.169). Catalysed by 2-dehydropantoate 2-reductase: FE634_03930, FE634_19065.
4. New starting compound: L-Aspartate <=> beta-Alanine. Reaction R00489. No gene is listed for this step.
5. (R)-Pantoate + beta-Alanine <=> Pantothenate. ATP + (R)-Pantoate + beta-Alanine <=> AMP + Diphosphate + Pantothenate (R02473, EC 6.3.2.1). Catalysed by pantoate--beta-alanine ligase: FE634_03345.

Further reactions
  OPC8-CoA <=> trans-2-Enoyl-OPC8-CoA. OPC8-CoA + FAD <=> trans-2-Enoyl-OPC8-CoA + FADH2 (R07888, EC 1.3.3.6). Catalysed by acyl-CoA oxidase: FE634_03195.
  OPC6-CoA <=> trans-2-Enoyl-OPC6-CoA. OPC6-CoA + FAD <=> trans-2-Enoyl-OPC6-CoA + FADH2 (R07892, EC 1.3.3.6). Catalysed by acyl-CoA oxidase: FE634_03195.
  OPC4-CoA <=> trans-2-Enoyl-OPC4-CoA. OPC4-CoA + FAD <=> trans-2-Enoyl-OPC4-CoA + FADH2 (R07896, EC 1.3.3.6). Catalysed by acyl-CoA oxidase: FE634_03195.
  Acetyl-CoA <=> Acetoacetyl-CoA. 2 Acetyl-CoA <=> CoA + Acetoacetyl-CoA (R00238, EC 2.3.1.9). Catalysed by acetyl-CoA C-acetyltransferase: FE634_01030, FE634_05140, FE634_09295, FE634_11175, FE634_20460.
  Chorismate <=> 2-Amino-2-deoxyisochorismate. 2-Amino-2-deoxyisochorismate + L-Glutamate <=> Chorismate + L-Glutamine (R08956, EC 2.6.1.86). Catalysed by 2-amino-4-deoxychorismate synthase: FE634_20225.
  2-Phosphoglycolate <=> Glycolate. 2-Phosphoglycolate + H2O <=> Glycolate + Orthophosphate (R01334, EC 3.1.3.18). Catalysed by phosphoglycolate phosphatase: FE634_17375.
  Glycolate + Oxygen <=> Glyoxylate + Hydrogen peroxide (R00475, EC 1.1.3.15). Catalysed by glycolate dehydrogenase FAD-linked subunit: FE634_01645.
  Hydrogen peroxide <=> Oxygen. 2 Hydrogen peroxide <=> Oxygen + 2 H2O (R00009, EC 1.11.1.6). Catalysed by catalase: FE634_10165.
  Glycine <=> L-Serine. 5,10-Methylenetetrahydrofolate + Glycine + H2O <=> Tetrahydrofolate + L-Serine (R00945, EC 2.1.2.1). Catalysed by glycine hydroxymethyltransferase: FE634_12730.
  Glycine <=> Ammonia. Glycine + Tetrahydrofolate + NAD+ <=> 5,10-Methylenetetrahydrofolate + Ammonia + CO2 + NADH + H+ (R01221, EC 1.4.1.27). Catalysed by glycine cleavage system P protein (glycine dehydrogenase): gcvP (FE634_10765); dihydrolipoyl dehydrogenase: lpdA (FE634_06940), lpdA (FE634_12990); glycine cleavage system T protein (aminomethyltransferase): gcvT (FE634_12975); glycine cleavage system H protein: gcvH (FE634_10795).
  GTP <=> 2,5-Diamino-6-(5-phospho-D-ribosylamino)pyrimidin-4(3H)-one. GTP + 4 H2O <=> Formate + 2,5-Diamino-6-(5-phospho-D-ribosylamino)pyrimidin-4(3H)-one + 2 Orthophosphate (R00425, EC 3.5.4.25). Catalysed by 3,4-dihydroxy 2-butanone 4-phosphate synthase / GTP cyclohydrolase II: FE634_11875.
  2,5-Diamino-6-(5-phospho-D-ribosylamino)pyrimidin-4(3H)-one <=> 5-Amino-6-(5'-phosphoribosylamino)uracil. 2,5-Diamino-6-(5-phospho-D-ribosylamino)pyrimidin-4(3H)-one + H2O <=> 5-Amino-6-(5'-phosphoribosylamino)uracil + Ammonia (R03459, EC 3.5.4.26). Catalysed by diaminohydroxyphosphoribosylaminopyrimidine deaminase / 5-amino-6-(5-phosphoribosylamino)uracil reductase: ribD (FE634_11890).
  5-Amino-6-(5'-phosphoribosylamino)uracil <=> 5-Amino-6-(5'-phospho-D-ribitylamino)uracil. 5-Amino-6-(5'-phospho-D-ribitylamino)uracil + NADP+ <=> 5-Amino-6-(5'-phosphoribosylamino)uracil + NADPH + H+ (R03458, EC 1.1.1.193). Catalysed by diaminohydroxyphosphoribosylaminopyrimidine deaminase / 5-amino-6-(5-phosphoribosylamino)uracil reductase: ribD.
  D-Ribulose 5-phosphate <=> L-3,4-Dihydroxybutan-2-one 4-phosphate. D-Ribulose 5-phosphate <=> L-3,4-Dihydroxybutan-2-one 4-phosphate + Formate (R07281, EC 4.1.99.12). Catalysed by 3,4-dihydroxy 2-butanone 4-phosphate synthase / GTP cyclohydrolase II: FE634_11875.
  6,7-Dimethyl-8-(D-ribityl)lumazine <=> Riboflavin. 2 6,7-Dimethyl-8-(D-ribityl)lumazine <=> Riboflavin + 5-Amino-6-(1-D-ribitylamino)uracil (R00066, EC 2.5.1.9). Catalysed by riboflavin synthase: FE634_11885.
  Riboflavin <=> FMN. ATP + Riboflavin <=> ADP + FMN (R00549, EC 2.7.1.26). Catalysed by riboflavin kinase / FMN adenylyltransferase: FE634_14255.
  FMN <=> FAD. ATP + FMN <=> Diphosphate + FAD (R00161, EC 2.7.7.2). Catalysed by riboflavin kinase / FMN adenylyltransferase: FE634_14255.
  2-Methoxy-6-all-trans-polyprenyl-1,4-benzoquinol <=> 5-Methoxy-2-methyl-3-(all-trans-polyprenyl)benzene-1,4-diol. S-Adenosyl-L-methionine + 2-Methoxy-6-all-trans-polyprenyl-1,4-benzoquinol <=> S-Adenosyl-L-homocysteine + 5-Methoxy-2-methyl-3-(all-trans-polyprenyl)benzene-1,4-diol (R09737, EC 2.1.1.201). Catalysed by demethylmenaquinone methyltransferase / 2-methoxy-6-polyprenyl-1,4-benzoquinol methylase: FE634_03720.
  D-Fructose 6-phosphate <=> D-Mannose 6-phosphate. D-Mannose 6-phosphate <=> D-Fructose 6-phosphate (R00772, EC 5.3.1.8). Catalysed by mannose-6-phosphate isomerase: FE634_18100.
  D-Mannose 6-phosphate <=> D-Mannose 1-phosphate (R01818, EC 5.4.2.8). Catalysed by phosphomannomutase: FE634_06855, FE634_07325.
  D-Mannose 1-phosphate <=> GDP-mannose. GTP + D-Mannose 1-phosphate <=> Diphosphate + GDP-mannose (R00885, EC 2.7.7.13). Catalysed by mannose-1-phosphate guanylyltransferase: FE634_07280.
  Anthraniloyl-CoA <=> 2-Methylquinolin-4-ol. Anthraniloyl-CoA + 2 Malonyl-CoA <=> 2-Methylquinolin-4-ol + 3 CO2 + 3 CoA (R12049, EC 2.3.1.-). Catalysed by acyl carrier protein: FE634_08390.
  Indoleglycerol phosphate <=> Indole. Indoleglycerol phosphate <=> Indole + D-Glyceraldehyde 3-phosphate (R02340, EC 4.2.1.20). Catalysed by tryptophan synthase alpha chain: FE634_08610; tryptophan synthase beta chain: trpB; tryptophan synthase beta chain: FE634_00270.
  L-Methionine <=> S-Adenosyl-L-methionine. Orthophosphate + Diphosphate + S-Adenosyl-L-methionine <=> ATP + L-Methionine + H2O (R00177, EC 2.5.1.6). Catalysed by S-adenosylmethionine synthetase: FE634_11970.
  Chorismate <=> Prephenate (R01715, EC 5.4.99.5). Catalysed by chorismate mutase: aroH (FE634_11605).
  Phenylpyruvate <=> L-Phenylalanine. L-Phenylalanine + 2-Oxoglutarate <=> Phenylpyruvate + L-Glutamate (R00694, EC 2.6.1.1, 2.6.1.9). Catalysed by aspartate aminotransferase: FE634_16975; histidinol-phosphate aminotransferase: FE634_08525, hisC.
  Fe-coproporphyrin III <=> Heme. Fe-coproporphyrin III + 2 Hydrogen peroxide <=> Heme + 2 CO2 + 4 H2O (R11522, EC 1.3.98.5). Catalysed by hydrogen peroxide-dependent heme synthase: FE634_15565.
  trans,trans-Farnesyl diphosphate <=> di-trans,poly-cis-Undecaprenyl diphosphate. trans,trans-Farnesyl diphosphate + 8 Isopentenyl diphosphate <=> di-trans,poly-cis-Undecaprenyl diphosphate + 8 Diphosphate (R06447, EC 2.5.1.31). Catalysed by undecaprenyl diphosphate synthase: FE634_11385.
  Acyl-carrier protein + Malonyl-CoA <=> Malonyl-[acyl-carrier protein]. Malonyl-CoA + Acyl-carrier protein <=> CoA + Malonyl-[acyl-carrier protein] (R01626, EC 2.3.1.39). Catalysed by [acyl-carrier-protein] S-malonyltransferase: FE634_08400, FE634_14575, FE634_14580.
  Ultra-long-chain mono-unsaturated trans-2-enoyl-[acyl-carrier protein] <=> Ultra-long-chain mono-unsaturated acyl-[acyl-carrier protein]. Ultra-long-chain mono-unsaturated acyl-[acyl-carrier protein] + NAD+ <=> Ultra-long-chain mono-unsaturated trans-2-enoyl-[acyl-carrier protein] + NADH + H+ (R13269, EC 1.3.1.118). Catalysed by meromycolic acid enoyl-[acyl-carrier protein] reductase: fabI (FE634_10005).
  Ultra-long-chain di-unsaturated trans-2-enoyl-[acyl-carrier protein] <=> Ultra-long-chain di-unsaturated acyl-[acyl-carrier protein]. Ultra-long-chain di-unsaturated acyl-[acyl-carrier protein] + NAD+ <=> Ultra-long-chain di-unsaturated trans-2-enoyl-[acyl-carrier protein] + NADH + H+ (R13273, EC 1.3.1.118). Catalysed by meromycolic acid enoyl-[acyl-carrier protein] reductase: fabI.
  Acetyl-CoA <=> Malonyl-CoA. ATP + Acetyl-CoA + HCO3- <=> ADP + Orthophosphate + Malonyl-CoA (R00742, EC 6.4.1.2). Catalysed by acetyl-CoA/propionyl-CoA/long-chain acyl-CoA carboxylase, biotin carboxylase, biotin carboxyl carrier protein: FE634_00330, FE634_07085; acetyl-CoA/propionyl-CoA carboxylase carboxyl transferase subunit: FE634_08380.
  Acetaldehyde <=> Acetate. Acetaldehyde + NAD+ + H2O <=> Acetate + NADH + H+ (R00710, EC 1.2.1.3). Catalysed by aldehyde dehydrogenase (NAD+): FE634_06840.
  Acetate <=> Acetyl-CoA. ATP + Acetate + CoA <=> AMP + Diphosphate + Acetyl-CoA (R00235, EC 6.2.1.1). Catalysed by acetyl-CoA synthetase: acs (FE634_01945).
  cis-beta-D-Glucosyl-2-hydroxycinnamate <=> cis-2-Hydroxycinnamate. cis-beta-D-Glucosyl-2-hydroxycinnamate + H2O <=> cis-2-Hydroxycinnamate + D-Glucose (R04998, EC 3.2.1.21). Catalysed by beta-glucosidase: FE634_02540, FE634_20545.
  Malonyl-CoA <=> Dodecanoyl-[acyl-carrier protein]. Malonyl-CoA + Acetyl-CoA <=> Dodecanoyl-[acyl-carrier protein] (R11671). Catalysed by 3-oxoacyl-[acyl-carrier protein] reductase: FE634_04740, FE634_09970, FE634_10000, FE634_11180, FE634_13190, FE634_14585; [acyl-carrier-protein] S-malonyltransferase: FE634_08400, FE634_14575, FE634_14580.
  L-Aspartate <=> Oxaloacetate. L-Aspartate + 2-Oxoglutarate <=> Oxaloacetate + L-Glutamate (R00355, EC 2.6.1.1). Catalysed by aspartate aminotransferase: FE634_16975.
  Phosphoenolpyruvate + Glycerone <=> Pyruvate + Glycerone phosphate (R01012, EC 2.7.1.121). Catalysed by phosphoenolpyruvate---glycerone phosphotransferase subunit DhaK: dhaK (FE634_14300).
  Pyruvate <=> Phosphoenolpyruvate. ATP + Pyruvate + H2O <=> AMP + Phosphoenolpyruvate + Orthophosphate (R00199, EC 2.7.9.2). Catalysed by pyruvate, water dikinase: ppsA (FE634_18620).
  Pyruvate <=> Phosphoenolpyruvate. ATP + Pyruvate <=> ADP + Phosphoenolpyruvate (R00200, EC 2.7.1.40). Catalysed by pyruvate kinase: pyk (FE634_08635).
  Pyruvate <=> Acetyl-CoA. Pyruvate + CoA + NAD+ <=> Acetyl-CoA + CO2 + NADH + H+ (R00209, EC 1.2.1.104). Catalysed by pyruvate dehydrogenase E1 component: aceE (FE634_08415); dihydrolipoyl dehydrogenase: lpdA; pyruvate dehydrogenase E2 component (dihydrolipoyllysine-residue acetyltransferase): sucB (FE634_12995).
  Pyruvate <=> Acetyl-CoA. 2 Reduced ferredoxin + Acetyl-CoA + CO2 + 2 H+ <=> 2 Oxidized ferredoxin + Pyruvate + CoA (R01196, EC 1.2.7.11). Catalysed by 2-oxoglutarate/2-oxoacid ferredoxin oxidoreductase subunit alpha: FE634_03835; 2-oxoglutarate/2-oxoacid ferredoxin oxidoreductase subunit beta: FE634_03830.
  Oxaloacetate <=> Phosphoenolpyruvate. GTP + Oxaloacetate <=> GDP + Phosphoenolpyruvate + CO2 (R00431, EC 4.1.1.32). Catalysed by phosphoenolpyruvate carboxykinase (GTP): FE634_00590, FE634_00595.
  Oxaloacetate <=> Phosphoenolpyruvate. ITP + Oxaloacetate <=> IDP + Phosphoenolpyruvate + CO2 (R00726, EC 4.1.1.32). Catalysed by phosphoenolpyruvate carboxykinase (GTP): FE634_00590, FE634_00595.
  Sinapyl alcohol <=> Syringyl lignin (R03919, EC 1.11.1.21). Catalysed by catalase-peroxidase: katG (FE634_00960), katG (FE634_10260).
  (S)-4-Hydroxymandelate <=> 4-Hydroxyphenylglyoxylate. (S)-4-Hydroxymandelate + Oxygen <=> 4-Hydroxyphenylglyoxylate + Hydrogen peroxide (R06633, EC 1.1.3.46). Catalysed by 4-hydroxymandelate oxidase: FE634_08345.
  L-Tyrosine <=> 3-(4-Hydroxyphenyl)pyruvate. L-Tyrosine + 2-Oxoglutarate <=> 3-(4-Hydroxyphenyl)pyruvate + L-Glutamate (R00734, EC 2.6.1.1, 2.6.1.9). Catalysed by aspartate aminotransferase: FE634_16975; histidinol-phosphate aminotransferase: FE634_08525, hisC.
  Coniferyl alcohol <=> Guaiacyl lignin (R02596, EC 1.11.1.21). Catalysed by catalase-peroxidase: katG.
  4-Coumaryl alcohol <=> p-Hydroxyphenyl lignin (R04007, EC 1.11.1.21). Catalysed by catalase-peroxidase: katG.
  Isopentenyl diphosphate + Geranyl diphosphate <=> 2-cis,6-trans-Farnesyl diphosphate. Geranyl diphosphate + Isopentenyl diphosphate <=> 2-cis,6-trans-Farnesyl diphosphate + Diphosphate (R08528, EC 2.5.1.68). Catalysed by short-chain Z-isoprenyl diphosphate synthase: FE634_05935.
  Dimethylallyl diphosphate <=> tRNA containing 6-isopentenyladenosine. Dimethylallyl diphosphate + tRNA adenine <=> Diphosphate + tRNA containing 6-isopentenyladenosine (R01122, EC 2.5.1.75). Catalysed by tRNA dimethylallyltransferase: miaA (FE634_16015).
  Dimethylallyl diphosphate <=> 1-Hydroxy-2-methyl-2-butenyl 4-diphosphate. Dimethylallyl diphosphate + 2 Oxidized ferredoxin + H2O <=> 1-Hydroxy-2-methyl-2-butenyl 4-diphosphate + 2 Reduced ferredoxin + 2 H+ (R08210, EC 1.17.7.4). Catalysed by 4-hydroxy-3-methylbut-2-en-1-yl diphosphate reductase: FE634_03935.
  Menaquinone <=> Menaquinol. Menaquinone + H+ + NADH <=> Menaquinol + NAD+ (R02964, EC 1.6.5.2). Catalysed by NAD(P)H dehydrogenase (quinone): wrbA (FE634_05575); NAD(P)H dehydrogenase (quinone): FE634_03680, FE634_05995, FE634_16445.
  6-Amino-6-deoxyfutalosine <=> Futalosine. 6-Amino-6-deoxyfutalosine + H2O <=> Futalosine + Ammonia (R10695, EC 3.5.4.40). Catalysed by aminodeoxyfutalosine deaminase: FE634_05085.
  Phylloquinol <=> Phylloquinone. Phylloquinone + NADH + H+ <=> Phylloquinol + NAD+ (R03816, EC 1.6.5.2). Catalysed by NAD(P)H dehydrogenase (quinone): wrbA; NAD(P)H dehydrogenase (quinone): FE634_03680, FE634_05995, FE634_16445.
  L-Valine <=> 3-Methyl-2-oxobutanoic acid. L-Valine + Pyruvate <=> 3-Methyl-2-oxobutanoic acid + L-Alanine (R01215, EC 2.6.1.66). Catalysed by alanine-synthesizing transaminase: FE634_21210.
  L-Valine <=> 3-Methyl-2-oxobutanoic acid. L-Valine + H2O + NAD+ <=> 3-Methyl-2-oxobutanoic acid + Ammonia + NADH + H+ (R01434, EC 1.4.1.23). Catalysed by valine dehydrogenase (NAD+): FE634_18835.
  2-Oxoglutarate <=> Succinyl-CoA. 2 Reduced ferredoxin + Succinyl-CoA + CO2 + 2 H+ <=> 2 Oxidized ferredoxin + 2-Oxoglutarate + CoA (R01197, EC 1.2.7.11, 1.2.7.3). Catalysed by 2-oxoglutarate/2-oxoacid ferredoxin oxidoreductase subunit alpha: FE634_03835; 2-oxoglutarate/2-oxoacid ferredoxin oxidoreductase subunit beta: FE634_03830.
  2-Oxoglutarate <=> Succinyl-CoA. 2-Oxoglutarate + CoA + NAD+ <=> Succinyl-CoA + CO2 + NADH + H+ (R08549, EC 1.2.1.105). Catalysed by dihydrolipoyl dehydrogenase: lpdA; multifunctional 2-oxoglutarate metabolism enzyme: FE634_09035.
  L-Glutamate <=> 2-Oxoglutarate. 2 L-Glutamate + NADP+ <=> L-Glutamine + 2-Oxoglutarate + NADPH + H+ (R00114, EC 1.4.1.13). Catalysed by glutamate synthase (NADPH) large chain: gltB (FE634_08625); glutamate synthase (NADPH) small chain: FE634_08630.
  L-Glutamate <=> L-Glutamyl 5-phosphate. ATP + L-Glutamate <=> ADP + L-Glutamyl 5-phosphate (R00239, EC 2.7.2.11). Catalysed by glutamate 5-kinase: FE634_05515.
  L-Glutamate <=> N-Acetyl-L-glutamate. Acetyl-CoA + L-Glutamate <=> CoA + N-Acetyl-L-glutamate (R00259, EC 2.3.1.1). Catalysed by glutamate N-acetyltransferase / amino-acid N-acetyltransferase: argJ (FE634_11755).
  N-Acetyl-L-glutamate <=> N-Acetyl-L-glutamate 5-phosphate. ATP + N-Acetyl-L-glutamate <=> ADP + N-Acetyl-L-glutamate 5-phosphate (R02649, EC 2.7.2.8). Catalysed by acetylglutamate kinase: argB (FE634_11750).
  Uroporphyrinogen I <=> Coproporphyrinogen I. Uroporphyrinogen I <=> Coproporphyrinogen I + 4 CO2 (R04972, EC 4.1.1.37). Catalysed by uroporphyrinogen decarboxylase: hemE.
  Coproporphyrinogen III <=> Coproporphyrin III. Coproporphyrinogen III + 3 Oxygen <=> Coproporphyrin III + 3 Hydrogen peroxide (R04178, EC 1.3.3.15). Catalysed by protoporphyrinogen/coproporphyrinogen III oxidase: hemG.
  Protoporphyrin <=> Magnesium protoporphyrin. ATP + Protoporphyrin + Magnesium cation + H2O <=> ADP + Orthophosphate + Magnesium protoporphyrin + 2 H+ (R03877, EC 6.6.1.1). Catalysed by magnesium chelatase subunit I: FE634_05810.
  Heme <=> Heme O. Heme + H2O + trans,trans-Farnesyl diphosphate <=> Heme O + Diphosphate (R07411, EC 2.5.1.141). Catalysed by heme o synthase: FE634_09845.
  Heme <=> Biliverdin. Heme + 6 Reduced ferredoxin + 3 Oxygen + 6 H+ <=> Biliverdin + Fe2+ + CO + 6 Oxidized ferredoxin + 3 H2O (R11579, EC 1.14.15.20). Catalysed by heme oxygenase (biliverdin-producing, ferredoxin): FE634_06880.
  3-Phospho-D-glycerate <=> 3-Phospho-D-glyceroyl phosphate. ATP + 3-Phospho-D-glycerate <=> ADP + 3-Phospho-D-glyceroyl phosphate (R01512, EC 2.7.2.3). Catalysed by phosphoglycerate kinase: pgk (FE634_09790).
  3-Phospho-D-glycerate <=> 3-Phosphonooxypyruvate. 3-Phospho-D-glycerate + NAD+ <=> 3-Phosphonooxypyruvate + NADH + H+ (R01513, EC 1.1.1.95). Catalysed by D-3-phosphoglycerate dehydrogenase / 2-oxoglutarate reductase: FE634_15160, serA (FE634_17445).
  L-Serine <=> Pyruvate. L-Serine <=> Pyruvate + Ammonia (R00220, EC 4.3.1.19). Catalysed by threonine dehydratase: FE634_05875, ilvA (FE634_06995).
  L-Serine <=> O-Phospho-L-serine. O-Phospho-L-serine + H2O <=> L-Serine + Orthophosphate (R00582, EC 3.1.3.3). Catalysed by phosphoserine phosphatase: serB (FE634_10060).
  O-Phospho-L-serine <=> 3-Phosphonooxypyruvate. O-Phospho-L-serine + 2-Oxoglutarate <=> 3-Phosphonooxypyruvate + L-Glutamate (R04173, EC 2.6.1.52). Catalysed by phosphoserine aminotransferase: FE634_16805.
  L-Serine <=> L-Cysteine. L-Serine + Hydrogen sulfide <=> L-Cysteine + H2O (R00891, EC 4.2.1.22). Catalysed by cystathionine beta-synthase: FE634_05770.
  L-Serine <=> L-Cystathionine. L-Serine + L-Homocysteine <=> L-Cystathionine + H2O (R01290, EC 4.2.1.22). Catalysed by cystathionine beta-synthase: FE634_05770.
  L-Cystathionine <=> L-Homocysteine. L-Cystathionine + H2O <=> L-Homocysteine + Ammonia + Pyruvate (R01286, EC 4.4.1.13). Catalysed by cysteine-S-conjugate beta-lyase: FE634_20515.
  L-Homocysteine <=> L-Methionine. 5-Methyltetrahydrofolate + L-Homocysteine <=> Tetrahydrofolate + L-Methionine (R00946, EC 2.1.1.13). Catalysed by 5-methyltetrahydrofolate--homocysteine methyltransferase: metH (FE634_10335).
  2-(2'-Methylthio)ethylmalic acid <=> 3-(2'-Methylthio)ethylmalic acid (R08620, EC 4.2.1.170). Catalysed by 3-isopropylmalate/(R)-2-methylmalate dehydratase large subunit: leuC.
  2-Oxo-5-methylthiopentanoic acid <=> Homomethionine. 2-Oxo-5-methylthiopentanoic acid + L-Amino acid <=> Homomethionine + 2-Oxo acid (R08622, EC 2.6.1.-). Catalysed by branched-chain amino acid aminotransferase: FE634_12640, FE634_15080.
  L-Homocysteine <=> L-Methionine. S-Methyl-L-methionine + L-Homocysteine <=> 2 L-Methionine (R11063, EC 2.1.1.10). Catalysed by homocysteine S-methyltransferase: mmuM (FE634_06970).
  D-Glycerate <=> 2-Phospho-D-glycerate. D-Glycerate + ATP <=> 2-Phospho-D-glycerate + ADP (R08572, EC 2.7.1.165). Catalysed by glycerate 2-kinase: FE634_07075, FE634_14025.
  2-Phospho-D-glycerate <=> Phosphoenolpyruvate. 2-Phospho-D-glycerate <=> Phosphoenolpyruvate + H2O (R00658, EC 4.2.1.11). Catalysed by enolase 1/2/3: FE634_05715.
  2-Phospho-D-glycerate <=> 3-Phospho-D-glycerate (R01518, EC 5.4.2.11). Catalysed by 2,3-bisphosphoglycerate-dependent phosphoglycerate mutase: FE634_17820; 2,3-bisphosphoglycerate-dependent phosphoglycerate mutase: FE634_00970, FE634_21305.
  Ammonia <=> L-Glutamine. L-Glutamine + H2O <=> L-Glutamate + Ammonia (R00256, EC 3.5.1.2, 6.3.5.5). Catalysed by carbamoyl-phosphate synthase large subunit: carB; carbamoyl-phosphate synthase small subunit: carA; phosphoribosylformylglycinamidine synthase subunit PurQ / glutaminase: purQ (FE634_19140).
  L-Proline <=> (S)-1-Pyrroline-5-carboxylate. L-Proline + NAD+ <=> (S)-1-Pyrroline-5-carboxylate + NADH + H+ (R01248, EC 1.5.1.2). Catalysed by pyrroline-5-carboxylate reductase: proC (FE634_03470).
  L-Proline <=> (S)-1-Pyrroline-5-carboxylate. L-Proline + NADP+ <=> (S)-1-Pyrroline-5-carboxylate + NADPH + H+ (R01251, EC 1.5.1.2). Catalysed by pyrroline-5-carboxylate reductase: proC.
  L-Proline <=> (S)-1-Pyrroline-5-carboxylate. L-Proline + Quinone <=> (S)-1-Pyrroline-5-carboxylate + Hydroquinone (R01253, EC 1.5.5.2). Catalysed by proline dehydrogenase: FE634_03465.
  ATP + Glycerol <=> ADP + sn-Glycerol 3-phosphate (R00847, EC 2.7.1.30). Catalysed by glycerol kinase: glpK (FE634_14475), glpK (FE634_14495).
  Links sn-Glycerol 3-phosphate and Glycerol. sn-Glycerol 3-phosphate + H2O <=> Glycerol + Orthophosphate (R00841, EC 3.1.3.21). Catalysed by glycerol-1-phosphatase: FE634_11690.
  Links D-Glyceraldehyde and D-Glycerate. D-Glyceraldehyde + NAD+ + H2O <=> D-Glycerate + NADH + H+ (R01752, EC 1.2.1.3). Catalysed by aldehyde dehydrogenase (NAD+): FE634_06840.
  Phosphatidate <=> CDP-diacylglycerol. CTP + Phosphatidate <=> Diphosphate + CDP-diacylglycerol (R01799, EC 2.7.7.41). Catalysed by phosphatidate cytidylyltransferase: FE634_14510.
  Phosphatidate <=> 1-Acyl-sn-glycerol 3-phosphate. Phosphatidate + CoA <=> 1-Acyl-sn-glycerol 3-phosphate + Acyl-CoA (R02241, EC 2.3.1.51). Catalysed by 1-acyl-sn-glycerol-3-phosphate acyltransferase: FE634_07650, FE634_11595, FE634_13820.
  1,2-Diacyl-sn-glycerol <=> Phosphatidate. ATP + 1,2-Diacyl-sn-glycerol <=> ADP + Phosphatidate (R02240, EC 2.7.1.107). Catalysed by diacylglycerol kinase (ATP): FE634_10460, FE634_20555.
  Links Triacylglycerol and 1,2-Diacyl-sn-glycerol. Triacylglycerol + CoA <=> 1,2-Diacyl-sn-glycerol + Acyl-CoA (R02251, EC 2.3.1.20). Catalysed by wax synthase / diacylglycerol O-acyltransferase: FE634_04470, FE634_15740.
  ADP <=> ATP. ATP + NDP <=> ADP + Nucleoside triphosphate (R00331, EC 2.7.4.6). Catalysed by nucleoside-diphosphate kinase: FE634_05375.
  L-Ornithine <=> L-Glutamate 5-semialdehyde. L-Ornithine + 2-Oxoglutarate <=> L-Glutamate 5-semialdehyde + L-Glutamate (R00667, EC 2.6.1.13). Catalysed by ornithine--oxo-acid transaminase: rocD (FE634_15695).
  L-Glutamate 5-semialdehyde <=> L-Glutamyl 5-phosphate. L-Glutamate 5-semialdehyde + Orthophosphate + NADP+ <=> L-Glutamyl 5-phosphate + NADPH + H+ (R03313, EC 1.2.1.41). Catalysed by glutamate-5-semialdehyde dehydrogenase: FE634_09405.
  N-Acetyl-L-glutamate 5-semialdehyde <=> N-Acetyl-L-glutamate 5-phosphate. N-Acetyl-L-glutamate 5-semialdehyde + Orthophosphate + NADP+ <=> N-Acetyl-L-glutamate 5-phosphate + NADPH + H+ (R03443, EC 1.2.1.38). Catalysed by N-acetyl-gamma-glutamyl-phosphate reductase: FE634_11765.
  sn-Glycerol 3-phosphate <=> Glycerone phosphate. sn-Glycerol 3-phosphate + NAD+ <=> Glycerone phosphate + NADH + H+ (R00842, EC 1.1.1.94). Catalysed by glycerol-3-phosphate dehydrogenase (NAD(P)+): FE634_14920.
  sn-Glycerol 3-phosphate <=> Glycerone phosphate. sn-Glycerol 3-phosphate + NADP+ <=> Glycerone phosphate + NADPH + H+ (R00844, EC 1.1.1.94). Catalysed by glycerol-3-phosphate dehydrogenase (NAD(P)+): FE634_14920.
  sn-Glycerol 3-phosphate <=> Glycerone phosphate. sn-Glycerol 3-phosphate + FAD <=> Glycerone phosphate + FADH2 (R00848, EC 1.1.5.3). Catalysed by glycerol-3-phosphate dehydrogenase: FE634_14470, FE634_20570.
  D-Ribulose 5-phosphate <=> D-Xylulose 5-phosphate (R01529, EC 5.1.3.1). Catalysed by ribulose-phosphate 3-epimerase: rpe (FE634_11925).
  2-Polyprenyl-6-methoxy-1,4-benzoquinone <=> 2-Polyprenyl-3-methyl-6-methoxy-1,4-benzoquinone. 2-Polyprenyl-6-methoxy-1,4-benzoquinone + S-Adenosyl-L-methionine <=> 2-Polyprenyl-3-methyl-6-methoxy-1,4-benzoquinone + S-Adenosyl-L-homocysteine (R08774). Catalysed by demethylmenaquinone methyltransferase / 2-methoxy-6-polyprenyl-1,4-benzoquinol methylase: FE634_03720.
  D-Fructose 6-phosphate <=> D-Fructose 1,6-bisphosphate. ATP + D-Fructose 6-phosphate <=> ADP + D-Fructose 1,6-bisphosphate (R00756, EC 2.7.1.11). Catalysed by ATP-dependent phosphofructokinase / diphosphate-dependent phosphofructokinase: FE634_13780.
  D-Fructose 1,6-bisphosphate <=> Glycerone phosphate + D-Glyceraldehyde 3-phosphate (R01068, EC 4.1.2.13). Catalysed by fructose-bisphosphate aldolase, class II: fbaA (FE634_19290).
  D-Glyceraldehyde 3-phosphate <=> Glycerone phosphate (R01015, EC 5.3.1.1). Catalysed by triosephosphate isomerase (TIM): FE634_09795.
  D-Glyceraldehyde 3-phosphate <=> 3-Phospho-D-glyceroyl phosphate. D-Glyceraldehyde 3-phosphate + Orthophosphate + NAD+ <=> 3-Phospho-D-glyceroyl phosphate + NADH + H+ (R01061, EC 1.2.1.12). Catalysed by glyceraldehyde 3-phosphate dehydrogenase (phosphorylating): gap (FE634_09785).

This pathway is Biosynthesis of secondary metabolites - Nocardioides dongxiaopingii.
KEGG pathway noo01110
